output_orthofinder_from_IAI1 (PaulineGHG/aucomana): N10-formyl-tetrahydrofolate biosynthesis
Organism: an organism or community that the file does not name
7 reactions and 8 genes.

reaction | equation | compartment | EC | gene rule | PMID
HOMOCYSMETB12-RXN: homocysteine-N5-methyltetrahydrofolate transmethylase, B12-dependent | L-homocysteine + a 5-methyltetrahydrofolate → L-methionine + a tetrahydrofolate | cytosol | - | EcHS_A4255 | -
GCVMULTI-RXN: aminomethyltransferase, tetrahydrofolate-dependent | glycine + a tetrahydrofolate + NAD+ ⇌ a 5,10-methylenetetrahydrofolate + ammonium + CO2 + NADH | cytosol | - | (EcHS_A3062) or (EcHS_A3064) | -
GLYOHMETRANS-RXN: serine hydroxymethyltransferase | L-serine + a tetrahydrofolate ⇌ a 5,10-methylenetetrahydrofolate + glycine + H2O | cytosol | - | EcHS_A2704 | -
METHYLENETHFDEHYDROG-NADP-RXN: bifunctional 5,10-methylene-tetrahydrofolate dehydrogenase and 5,10-methylene-tetrahydrofolate cyclohydrolase | a 5,10-methylenetetrahydrofolate + NADP+ ⇌ a 5,10-methenyltetrahydrofolate + NADPH | cytosol | - | EcHS_A0603 | -
METHENYLTHFCYCLOHYDRO-RXN: bifunctional 5,10-methylene-tetrahydrofolate dehydrogenase and 5,10-methylene-tetrahydrofolate cyclohydrolase | a 5,10-methenyltetrahydrofolate + H2O ⇌ an N10-formyltetrahydrofolate + H+ | cytosol | - | EcHS_A0603 | -
THYMIDYLATESYN-RXN: thymidylate synthetase | a 5,10-methylenetetrahydrofolate + dUMP → dTMP + a 7,8-dihydrofolate | cytosol | - | EcHS_A2973 | -
DIHYDROFOLATEREDUCT-RXN: dihydrofolate reductase | a 7,8-dihydrofolate + NADPH + H+ → a tetrahydrofolate + NADP+ | cytosol | - | (EcHS_A0054) or (EcHS_A1681) | -